One subsystem of Generated by homology with MetaCyc database (JunGeng/Microbiota-D3), a genome-scale metabolic model of Intestinibacter bartlettii DSM 16795: 3 reactions and 4 genes.

1. dihydroorotase;dihydrooratase, EC 3.5.2.3
   (S)-dihydroorotate + H2O ⇌ N-carbamoyl-L-aspartate + H+  (system)
   Genes: NQ514_RS09210

2. carbamoyl phosphate synthase;carbamoyl-phosphate synthetase;carbamoyl phosphate synthetase;glutamine-dependent carbamoyl-phosphate synthase;carbamoyl-phosphate synthase (glutamine-hydrolysing), EC 6.3.5.5
   2 ATP + L-glutamine + hydrogencarbonate + H2O → 2 ADP + carbamoyl phosphate + L-glutamate + 2 H+ + phosphate  (system)
   Genes: NQ514_RS00620 or carB

3. orotidine-5'-phosphate decarboxylase;orotidine 5'-phosphate decarboxylase, EC 4.1.1.23
   orotidine 5'-phosphate + H+ → CO2 + UMP  (system)
   Genes: pyrF

Subsystem: UMP biosynthesis I